Central Metabolism in an organism or community that the file does not name
Subsystem of GCF_964252155.1 (pascalaldo/bigg_models_data), a genome-scale metabolic model of an organism or community that the file does not name. It holds 5 reactions and 4 genes.
The model file names no subsystems; reactions are grouped by the subsystem or pathway that their identifiers have in BiGG, VMH, KEGG or MetaCyc, so a group may be only a fragment of its pathway.

1. 1,3-propanediol dehydrogenase, EC 1.1.1.202
   3-Hydroxypropanal + H+ + NADH <-> 1,3-Propanediol + NAD+  (cytosol)
   Genes: CLOINNGCF_964252155_06885

2. Inositol 2-dehydrogenase, EC 1.1.1.18
   Myo-Inositol + NAD+ -> 2-Inosose + H+ + NADH  (cytosol)
   Genes: CLOINNGCF_964252155_14275

3. 3-oxoacid CoA-transferase (Succinyl-CoA: acetoacetate), EC 2.8.3.5
   Acetoacetate + Succinyl-CoA <-> Acetoacetyl-CoA + Succinate  (cytosol)

4. Fumarate reductase / succinate dehydrogenase (irreversible) (periplasmic, membrane potential dissipating)
   2 H+ [periplasm] + Menaquinone 8 [cytosol] + Succinate [cytosol] -> Fumarate [cytosol] + 2 H+ [cytosol] + Menaquinol 8 [cytosol]
   Genes: CLOINNGCF_964252155_19045

5. Pyruvate,phosphate dikinase., EC 2.7.9.1
   ATP + Phosphate + Pyruvate -> AMP + H+ + Phosphoenolpyruvate + Diphosphate  (cytosol)
   Genes: CLOINNGCF_964252155_10060